One subsystem of metacyc_16_0_correct_with_REVERSE (sthiele/pyasp), a genome-scale metabolic model of an organism or community that the file does not name: 4 reactions.
The model file names no subsystems; reactions are grouped by the subsystem or pathway that their identifiers have in BiGG, VMH, KEGG or MetaCyc, so a group may be only a fragment of its pathway.

- daidzein: C15H10O4 => dihydrodaidzein: C15H12O4 in the CCO-CYTOSOL. daidzein reductase, no gene assigned.
- H+: H + dihydrodaidzein: C15H12O4 + NADPH: C21H26N7O17P3 + oxygen: O2 => 2+-hydroxydihydrodaidzein: C15H12O5 + NADP+: C21H25N7O17P3 + H2O: H2O in the CCO-CYTOSOL. RXN-11641, no gene assigned.
- 2+-hydroxydihydrodaidzein: C15H12O5 => 3,9-dihydroxypterocarp-6a-en: C15H10O4 + H2O: H2O in the CCO-CYTOSOL. RXN-11642, no gene assigned.
- 3,9-dihydroxypterocarp-6a-en: C15H10O4 => coumestrol: C15H8O5 in the CCO-CYTOSOL. rxn07540, no gene assigned.

Subsystem: coumestrol biosynthesis